methylglyoxal degradation III in an organism or community that the file does not name
Subsystem of GCA_009680455.1 (dienerlab/2026_strain_course), a genome-scale metabolic model of an organism or community that the file does not name. It holds 27 reactions and 5 genes.

1. Glycerol:NAD+ oxidoreductase, EC 1.1.1.1
   NAD + Glycerol <=> H+ + NADH + D-Glyceraldehyde  (cytosol)
   Genes: WKRD01000002_1_371 or WKRD01000004_1_164 or WKRD01000004_1_43 or WKRD01000014_1_19

2. Glycerol:NADP+ oxidoreductase, EC 1.1.1.2
   NADP + Glycerol <=> H+ + NADPH + D-Glyceraldehyde  (cytosol)
   Genes: WKRD01000002_1_371 or WKRD01000004_1_164 or WKRD01000004_1_43 or WKRD01000015_1_1

3. Xylitol:NADP+ oxidoreductase, EC 1.1.1.21
   NADP + Xylitol <=> H+ + NADPH + Xylose  (cytosol)
   Genes: WKRD01000004_1_164

4. L-Arabitol:NAD+ 1-oxidoreductase, EC 1.1.1.21
   NAD + L-Lyxitol <=> H+ + NADH + L-Arabinose  (cytosol)
   Genes: WKRD01000004_1_164

5. L-Arabitol:NADP+ 1-oxidoreductase, EC 1.1.1.21
   NADP + L-Lyxitol <=> H+ + NADPH + L-Arabinose  (cytosol)
   Genes: WKRD01000004_1_164

6. D-Glucitol:NADP+ 1-oxidoreductase, EC 1.1.1.21
   NADP + Sorbitol <=> H+ + NADPH + D-Glucose  (cytosol)
   Genes: WKRD01000004_1_164

7. Propane-1,2-diol:NAD+ 1-oxidoreductase, EC 1.1.1.21
   NADP + 1,2-Propanediol <=> H+ + NADPH + Lactaldehyde  (cytosol)
   Genes: WKRD01000004_1_164

8. Lactaldehyde:NAD+ 1-oxidoreductase, EC 1.1.1.21
   NAD + Lactaldehyde <=> H+ + NADH + 2-Oxopropanal  (cytosol)
   Genes: WKRD01000004_1_164

9. (R)-Lactaldehyde:NAD+ oxidoreductase, EC 1.1.1.21
   NAD + D-Lactaldehyde <=> H+ + NADH + 2-Oxopropanal  (cytosol)
   Genes: WKRD01000004_1_164

10. aldose reductase (methylglyoxal), EC 1.1.1.21
   H+ + NADPH + 2-Oxopropanal <=> NADP + Acetol  (cytosol)
   Genes: WKRD01000004_1_164

11. Lactaldehyde:NAD+ 1-oxidoreductase, EC 1.1.1.21
   NAD + L-Lactaldehyde <=> H+ + NADH + 2-Oxopropanal  (cytosol)
   Genes: WKRD01000004_1_164

12. Alditol:NAD+ 1-oxidoreductase, EC 1.1.1.21
   NAD + Alditol <=> H+ + NADH + Aldose  (cytosol)
   Genes: WKRD01000004_1_164

13. Alditol:NADP+ 1-oxidoreductase, EC 1.1.1.21
   NADP + Alditol <=> H+ + NADPH + Aldose  (cytosol)
   Genes: WKRD01000004_1_164

14. galactitol:NAD+ 1-oxidoreductase, EC 1.1.1.21
   H+ + NADH + Galactose <=> NAD + Dulcose  (cytosol)
   Genes: WKRD01000004_1_164

15. galactitol:NADP+ 1-oxidoreductase, EC 1.1.1.21
   H+ + NADPH + Galactose <=> NADP + Dulcose  (cytosol)
   Genes: WKRD01000004_1_164

16. galactitol:NAD+ 1-oxidoreductase, EC 1.1.1.21
   H+ + NADH + beta D-Galactose <=> NAD + Dulcose  (cytosol)
   Genes: WKRD01000004_1_164

17. galactitol:NAD+ 1-oxidoreductase, EC 1.1.1.21
   H+ + NADH + alpha-D-Galactose <=> NAD + Dulcose  (cytosol)
   Genes: WKRD01000004_1_164

18. galactitol:NADP+ 1-oxidoreductase, EC 1.1.1.21
   H+ + NADPH + beta D-Galactose <=> NADP + Dulcose  (cytosol)
   Genes: WKRD01000004_1_164

19. galactitol:NADP+ 1-oxidoreductase, EC 1.1.1.21
   H+ + NADPH + alpha-D-Galactose <=> NADP + Dulcose  (cytosol)
   Genes: WKRD01000004_1_164

20. xylitol:NADP+ oxidoreductase, EC 1.1.1.21
   NADP + Xylitol <=> H+ + NADPH + alpha-D-Xylose  (cytosol)
   Genes: WKRD01000004_1_164

21. xylitol:NADP+ oxidoreductase, EC 1.1.1.21
   NADP + Xylitol <=> H+ + NADPH + beta-D-Xylose  (cytosol)
   Genes: WKRD01000004_1_164

22. L-Arabitol:NAD+ 1-oxidoreductase, EC 1.1.1.21
   NAD + L-Lyxitol <=> H+ + NADH + beta-L-Arabinose  (cytosol)
   Genes: WKRD01000004_1_164

23. L-Arabitol:NADP+ 1-oxidoreductase, EC 1.1.1.21
   NADP + L-Lyxitol <=> H+ + NADPH + beta-L-Arabinose  (cytosol)
   Genes: WKRD01000004_1_164

24. L-Arabitol:NAD+ 1-oxidoreductase, EC 1.1.1.21
   NAD + L-Lyxitol <=> H+ + NADH + alpha-L-Arabinose  (cytosol)
   Genes: WKRD01000004_1_164

25. L-Arabitol:NADP+ 1-oxidoreductase, EC 1.1.1.21
   NADP + L-Lyxitol <=> H+ + NADPH + alpha-L-Arabinose  (cytosol)
   Genes: WKRD01000004_1_164

26. Propane-1,2-diol:NAD+ 1-oxidoreductase, EC 1.1.1.21
   NADP + (2S)-propane-1,2-diol <=> H+ + NADPH + L-Lactaldehyde  (cytosol)
   Genes: WKRD01000004_1_164

27. Propane-1,2-diol:NAD+ 1-oxidoreductase, EC 1.1.1.21
   NADP + (R)-1,2-Propanediol <=> H+ + NADPH + D-Lactaldehyde  (cytosol)
   Genes: WKRD01000004_1_164